Squalene and cholesterol synthesis in Staphylococcus aureus M1199
Subsystem of AGORA2 Staphylococcus aureus M1199, a genome-scale metabolic model of Staphylococcus aureus M1199, version 2.01. It holds 5 reactions and 5 genes.

1. Hydroxymethylglutaryl CoA synthase (HMGCOAS), EC 2.3.3.10
   CoA + H+ + Hydroxymethylglutaryl-CoA <-> Acetoacetyl-CoA + Acetyl-CoA + H2O  (cytosol)
   Genes: U75_RS08910

2. Mevalonate Kinase (ATP) Cytosol (MEVK1c)
   ATP + (R)-mevalonate -> (R)-5-phosphonatomevalonate(3-) + ADP + H+  (cytosol)
   Genes: U75_RS12515

3. Phosphomevalonate Kinase, Cytosol (PMEVKc)
   (R)-5-phosphonatomevalonate(3-) + ATP -> (R)-5-Diphosphomevalonate + ADP  (cytosol)
   Genes: U75_RS12525

4. Diphosphomevalonate Decarboxylase, Cytosol (DPMVDc)
   (R)-5-Diphosphomevalonate + ATP -> ADP + CO2 + Isopentenyl diphosphate + phosphate  (cytosol)
   Genes: U75_RS12520

5. Isopentenyl-Diphosphate D-Isomerase (IPDDI), EC 5.3.3.2
   Isopentenyl diphosphate <-> Dimethylallyl diphosphate  (cytosol)
   Genes: U75_RS07925